Mergem of Model Exported from COBRA Toolbox translated to bigg (mergem v1.1.0) (felipeg210303/GEMcompare): Pentose phosphate pathway
Organism: an organism or community that the file does not name
8 reactions and 7 genes.
The model file names no subsystems; reactions are grouped by the subsystem or pathway that their identifiers have in BiGG, VMH, KEGG or MetaCyc, so a group may be only a fragment of its pathway.

1. 2 dehydro 3 deoxy phosphogluconate aldolase (R_EDA), EC 4.1.2.14, 4.1.2.55
   2 Dehydro 3 deoxy D gluconate 6 phosphate → Glyceraldehyde 3 phosphate + Pyruvate  (cytoplasm)
   Genes: BG11396

2. transaldolase (TAh), EC 2.2.1.2
   Glyceraldehyde 3 phosphate + Sedoheptulose 7 phosphate ⇌ D Erythrose 4 phosphate + D Fructose 6 phosphate  (cytoplasm)
   Genes: BG10413

3. transketolase (R_TKT1g)
   alpha D Ribose 5 phosphate + D Xylulose 5 phosphate ⇌ Glyceraldehyde 3 phosphate + Sedoheptulose 7 phosphate  (cytoplasm)
   Genes: BG11247

4. glucose 6 phosphate dehydrogenase (R_G6PDH2er), EC 1.1.1.363, 1.1.1.49
   D Glucose 6 phosphate + NADP+ + 1.59642e-06 PM_G6PDH → 6 phospho D glucono 1 5 lactone + H + Nicotinamide adenine dinucleotide phosphate reduced  (cytoplasm)
   Genes: BG11739

5. 6 phosphogluconolactonase (PGLh), EC 3.1.1.31
   6 phospho D glucono 1 5 lactone + H2O → 6 Phospho D gluconate + H  (cytoplasm)

6. phosphopentomutase deoxyribose (r0570)
   2 Deoxy D ribose 1 phosphate ⇌ 2 Deoxy D ribose 5 phosphate  (cytoplasm)
   Genes: BG11331

7. phosphoribosylpyrophosphate synthetase (RPDPK), EC 2.7.6.1
   ATP + alpha D Ribose 5 phosphate ⇌ AMP + H + 5 Phospho alpha D ribose 1 diphosphate  (cytoplasm)
   Genes: BG10114

8. ribulose 5 phosphate 3 epimerase (RPE_h), EC 5.1.3.1
   D Ribulose 5 phosphate ⇌ D Xylulose 5 phosphate  (cytoplasm)
   Genes: BG13393

Genes: BG11396, BG11739, BG11331, BG10114, BG13393, BG10413, BG11247